Fatty acid elongation in Mycobacterium fragae
Subsystem of 1260918.5 (emmamglass/ProbioticsAndWomensHealth), a genome-scale metabolic model of Mycobacterium fragae. It holds 21 reactions and 69 genes.
The model file names no subsystems; reactions are grouped by the subsystem or pathway that their identifiers have in BiGG, VMH, KEGG or MetaCyc, so a group may be only a fragment of its pathway.
Identifiers like mxe:MYXE_09880 are KEGG genes, often of other species, which seem to stand in for this genome's matching genes.

- 3-Oxododecanoyl-CoA + CoA <=> Acetyl-CoA + Decanoyl-CoA in the cytosol. 3-ketoacyl-CoA thiolase (EC 2.3.1.16), encoded by mxe:MYXE_09880 or mxe:MYXE_07010 or mav:MAV_3681 or mia:OCU_11800 or myo:OEM_07820.
- Acetyl-CoA + Butyryl-CoA <=> 3-Oxohexanoyl-CoA + CoA in the cytosol. Acetyl-Coa C-Acyltransferase, Putative / 3-Ketoacyl-Coa Thiolase, Putative (EC 2.3.1.16, 2.3.1.9), encoded by sjp:SJA_C1-02090 or aab:A4R43_07105 or abf:AMK58_22500 or bpc:BPTD_2517 or mxe:MYXE_09880 or mxe:MYXE_07010 or mnv:MNVI_08960 or mav:MAV_3681 or nno:NONO_c37230 or mnv:MNVI_12280 or mnv:MNVI_07920 or mia:OCU_11800 or ntp:CRH09_19100 or fre:Franean1_3389 or mmm:W7S_13740 or mmal:CKJ54_04500 or mav:MAV_1198 or barc:AOA65_0022 or mxe:MYXE_16810 or myo:OEM_07820 or mfj:MFLOJ_50210 or mxe:MYXE_46190 or tbh:Tbon_12915 or mxe:MYXE_06240 or mnv:MNVI_41040 or mhad:B586_04525 or mav:MAV_1596 or reh:H16_A2148.
- NADH + H+ + 3-Oxohexanoyl-CoA <=> NAD + (S)-Hydroxyhexanoyl-CoA in the cytosol. 3-Hydroxyacyl-Coa Dehydrogenase (C6:0) (EC 1.1.1.211, 1.1.1.35), encoded by cbw:RR42_s3042 or mhad:B586_05760.
- (S)-Hydroxyhexanoyl-CoA <=> H2O + (2E)-Hexenoyl-CoA in the cytosol. Enoyl-Coa Hydratase (C6:0) (EC 4.2.1.-, 4.2.1.17, 4.2.1.74), encoded by mnv:MNVI_19570 or mxe:MYXE_18290 or mcht:MCHIJ_42380 or mxe:MYXE_24720 or mxe:MYXE_13660 or mpa:MAP_1486c or mxe:MYXE_02780 or mnv:MNVI_02130 or dex:HWD60_13890 or mav:MAV_4499 or mxe:MYXE_35850 or sdf:ACG33_12435 or mtu:Rv0456c or mkn:MKAN_24845 or mnv:MNVI_11650 or mxe:MYXE_40140 or fri:FraEuI1c_5280 or mxe:MYXE_40510 or mnv:MNVI_12340 or mnv:MNVI_30710 or mkn:MKAN_16660 or mnv:MNVI_37670 or mnv:MNVI_06500 or mhad:B586_05760 or mnv:MNVI_11980 or mpa:MAP_0683 or mit:OCO_27860 or mnv:MNVI_17800 or mnv:MNVI_08450 or mye:AB431_01850 or mmv:MYCMA_0431 or mjd:JDM601_3397 or mnv:MNVI_34550 or mmal:CKJ54_03765 or mnv:MNVI_45510 or mfj:MFLOJ_45810 or mxe:MYXE_14570 or mkn:MKAN_09930.
- 3-Oxopalmitoyl-CoA + CoA <=> Acetyl-CoA + Myristoyl-CoA in the cytosol. 3-ketoacyl-CoA thiolase (EC 2.3.1.155, 2.3.1.16), encoded by mxe:MYXE_09880 or mxe:MYXE_07010 or mav:MAV_3681 or mia:OCU_11800 or myo:OEM_07820.
- Acetyl-CoA + Hexanoyl-CoA <=> 3-Oxooctanoyl-CoA + CoA in the cytosol. Acetyl-Coa C-Acyltransferase, Putative / 3-Ketoacyl-Coa Thiolase, Putative (EC 2.3.1.16), encoded by mxe:MYXE_09880 or mxe:MYXE_07010 or mav:MAV_3681 or mia:OCU_11800 or myo:OEM_07820.
- NADH + H+ + 3-Oxooctanoyl-CoA <=> NAD + (S)-Hydroxyoctanoyl-CoA in the cytosol. 3-Hydroxyacyl-Coa Dehydrogenase (C8:0) (EC 1.1.1.211, 1.1.1.35), encoded by cbw:RR42_s3042 or mhad:B586_05760.
- (S)-Hydroxyoctanoyl-CoA <=> H2O + (2E)-Octenoyl-CoA in the cytosol. Enoyl-Coa Hydratase (C8:0) (EC 4.2.1.17, 4.2.1.74), encoded by mnv:MNVI_19570 or mxe:MYXE_18290 or mcht:MCHIJ_42380 or mxe:MYXE_24720 or mxe:MYXE_13660 or mpa:MAP_1486c or mxe:MYXE_02780 or mnv:MNVI_02130 or dex:HWD60_13890 or mav:MAV_4499 or mxe:MYXE_35850 or sdf:ACG33_12435 or mtu:Rv0456c or mkn:MKAN_24845 or mnv:MNVI_11650 or mxe:MYXE_40140 or fri:FraEuI1c_5280 or mxe:MYXE_40510 or mnv:MNVI_12340 or mnv:MNVI_30710 or mkn:MKAN_16660 or mnv:MNVI_37670 or mnv:MNVI_06500 or mhad:B586_05760 or mnv:MNVI_11980 or mpa:MAP_0683 or mit:OCO_27860 or mnv:MNVI_17800 or mnv:MNVI_08450 or mye:AB431_01850 or mmv:MYCMA_0431 or mjd:JDM601_3397 or mnv:MNVI_34550 or mmal:CKJ54_03765 or mnv:MNVI_45510 or mfj:MFLOJ_45810 or mxe:MYXE_14570 or mkn:MKAN_09930.
- 3-Oxotetradecanoyl-CoA + CoA <=> Acetyl-CoA + Lauroyl-CoA in the cytosol. 3-ketoacyl-CoA thiolase (EC 2.3.1.16), encoded by mxe:MYXE_09880 or mxe:MYXE_07010 or mav:MAV_3681 or mia:OCU_11800 or myo:OEM_07820.
- 3-Oxodecanoyl-CoA + CoA <=> Acetyl-CoA + Octanoyl-CoA in the cytosol. 3-ketoacyl-CoA thiolase (EC 2.3.1.16), encoded by mxe:MYXE_09880 or mxe:MYXE_07010 or mav:MAV_3681 or mia:OCU_11800 or myo:OEM_07820.
- H2O + Palmitoyl-CoA => CoA + H+ + Palmitate in the cytosol. Palmitoyl-Coa Deacylase (EC 3.1.2.2, 3.1.2.22), encoded by cyb:CYB_0112.
- (S)-3-Hydroxyacyl-CoA <=> H2O + trans-2-Enoyl-CoA in the cytosol. (3S)-3-Hydroxyacyl-CoA hydro-lyase (EC 4.2.1.-, 4.2.1.134, 4.2.1.17), encoded by dex:HWD60_13890.
- NADH + H+ + 3-Oxopalmitoyl-CoA <=> NAD + (S)-3-Hydroxyhexadecanoyl-CoA in the cytosol. 3-Hydroxyacyl-Coa Dehydrogenase (C16:0) (EC 1.1.1.211, 1.1.1.35), encoded by cbw:RR42_s3042 or mhad:B586_05760.
- (S)-3-Hydroxyhexadecanoyl-CoA <=> H2O + (2E)-Hexadecenoyl-CoA in the cytosol. Enoyl-Coa Hydratase (C16:0) (EC 4.2.1.17, 4.2.1.74), encoded by mnv:MNVI_19570 or mxe:MYXE_18290 or mcht:MCHIJ_42380 or mxe:MYXE_24720 or mxe:MYXE_13660 or mpa:MAP_1486c or mxe:MYXE_02780 or mnv:MNVI_02130 or dex:HWD60_13890 or mav:MAV_4499 or mxe:MYXE_35850 or sdf:ACG33_12435 or mtu:Rv0456c or mkn:MKAN_24845 or mnv:MNVI_11650 or mxe:MYXE_40140 or fri:FraEuI1c_5280 or mxe:MYXE_40510 or mnv:MNVI_12340 or mnv:MNVI_30710 or mkn:MKAN_16660 or mnv:MNVI_37670 or mnv:MNVI_06500 or mhad:B586_05760 or mnv:MNVI_11980 or mpa:MAP_0683 or mit:OCO_27860 or mnv:MNVI_17800 or mnv:MNVI_08450 or mye:AB431_01850 or mmv:MYCMA_0431 or mjd:JDM601_3397 or mnv:MNVI_34550 or mmal:CKJ54_03765 or mnv:MNVI_45510 or mfj:MFLOJ_45810 or mxe:MYXE_14570 or mkn:MKAN_09930.
- NADH + H+ + 3-Oxodecanoyl-CoA <=> NAD + (S)-Hydroxydecanoyl-CoA in the cytosol. 3-Hydroxyacyl-Coa Dehydrogenase (C10:0) (EC 1.1.1.211, 1.1.1.35), encoded by cbw:RR42_s3042.
- (S)-Hydroxydecanoyl-CoA <=> H2O + (2E)-Decenoyl-CoA in the cytosol. Enoyl-Coa Hydratase (C10:0) (EC 4.2.1.17, 4.2.1.74), encoded by mnv:MNVI_19570 or mxe:MYXE_18290 or mcht:MCHIJ_42380 or mxe:MYXE_24720 or mxe:MYXE_13660 or mpa:MAP_1486c or mxe:MYXE_02780 or mnv:MNVI_02130 or dex:HWD60_13890 or mav:MAV_4499 or mxe:MYXE_35850 or sdf:ACG33_12435 or mtu:Rv0456c or mkn:MKAN_24845 or mnv:MNVI_11650 or mxe:MYXE_40140 or fri:FraEuI1c_5280 or mxe:MYXE_40510 or mnv:MNVI_12340 or mnv:MNVI_30710 or mkn:MKAN_16660 or mnv:MNVI_37670 or mnv:MNVI_06500 or mhad:B586_05760 or mnv:MNVI_11980 or mpa:MAP_0683 or mit:OCO_27860 or mnv:MNVI_17800 or mnv:MNVI_08450 or mye:AB431_01850 or mmv:MYCMA_0431 or mjd:JDM601_3397 or mnv:MNVI_34550 or mmal:CKJ54_03765 or mnv:MNVI_45510 or mfj:MFLOJ_45810 or mxe:MYXE_14570 or mkn:MKAN_09930.
- NADH + H+ + 3-Oxododecanoyl-CoA <=> NAD + (S)-3-Hydroxydodecanoyl-CoA in the cytosol. 3-Hydroxyacyl-Coa Dehydrogenase (C12:0) (EC 1.1.1.211, 1.1.1.35), encoded by cbw:RR42_s3042 or mhad:B586_05760.
- (S)-3-Hydroxydodecanoyl-CoA <=> H2O + (2E)-Dodecenoyl-CoA in the cytosol. Enoyl-Coa Hydratase (C12:0) (EC 4.2.1.17, 4.2.1.74), encoded by mnv:MNVI_19570 or mxe:MYXE_18290 or mcht:MCHIJ_42380 or mxe:MYXE_24720 or mxe:MYXE_13660 or mpa:MAP_1486c or mxe:MYXE_02780 or mnv:MNVI_02130 or dex:HWD60_13890 or mav:MAV_4499 or mxe:MYXE_35850 or sdf:ACG33_12435 or mtu:Rv0456c or mkn:MKAN_24845 or mnv:MNVI_11650 or mxe:MYXE_40140 or fri:FraEuI1c_5280 or mxe:MYXE_40510 or mnv:MNVI_12340 or mnv:MNVI_30710 or mkn:MKAN_16660 or mnv:MNVI_37670 or mnv:MNVI_06500 or mhad:B586_05760 or mnv:MNVI_11980 or mpa:MAP_0683 or mit:OCO_27860 or mnv:MNVI_17800 or mnv:MNVI_08450 or mye:AB431_01850 or mmv:MYCMA_0431 or mjd:JDM601_3397 or mnv:MNVI_34550 or mmal:CKJ54_03765 or mnv:MNVI_45510 or mfj:MFLOJ_45810 or mxe:MYXE_14570 or mkn:MKAN_09930.
- NADH + H+ + 3-Oxotetradecanoyl-CoA <=> NAD + (S)-3-Hydroxytetradecanoyl-CoA in the cytosol. 3-Hydroxyacyl-Coa Dehydrogenase (C14:0) (EC 1.1.1.211, 1.1.1.35), encoded by cbw:RR42_s3042 or mhad:B586_05760.
- (S)-3-Hydroxytetradecanoyl-CoA <=> H2O + (2E)-Tetradecenoyl-CoA in the cytosol. Enoyl-Coa Hydratase (C14:0) (EC 4.2.1.17, 4.2.1.74), encoded by mnv:MNVI_19570 or mxe:MYXE_18290 or mcht:MCHIJ_42380 or mxe:MYXE_24720 or mxe:MYXE_13660 or mpa:MAP_1486c or mxe:MYXE_02780 or mnv:MNVI_02130 or dex:HWD60_13890 or mav:MAV_4499 or mxe:MYXE_35850 or sdf:ACG33_12435 or mtu:Rv0456c or mkn:MKAN_24845 or mnv:MNVI_11650 or mxe:MYXE_40140 or fri:FraEuI1c_5280 or mxe:MYXE_40510 or mnv:MNVI_12340 or mnv:MNVI_30710 or mkn:MKAN_16660 or mnv:MNVI_37670 or mnv:MNVI_06500 or mhad:B586_05760 or mnv:MNVI_11980 or mpa:MAP_0683 or mit:OCO_27860 or mnv:MNVI_17800 or mnv:MNVI_08450 or mye:AB431_01850 or mmv:MYCMA_0431 or mjd:JDM601_3397 or mnv:MNVI_34550 or mmal:CKJ54_03765 or mnv:MNVI_45510 or mfj:MFLOJ_45810 or mxe:MYXE_14570 or mkn:MKAN_09930.
- (R)-3-Hydroxyacyl-CoA + NADP <=> 3-Oxoacyl-CoA + NADPH + H+ in the cytosol. (3R)-3-Hydroxyacyl-CoA:NADP+ oxidoreductase (EC 1.1.1.330, 1.1.1.36), encoded by mee:DA075_23335.